# Triacylglycerol Degradation TG(18:2(9Z,12Z)/20:0/18:0) (SMP0013129, PW013993)

Organism: Arabidopsis thaliana
Category: Metabolic

## Description
In higher plants, the primary seed storage reserve is triacylglycerol rather than carbohydrates. Thus, triacylglycerol degradation is an important pathway from which plants obtain energy for growth. First, triacylglycerol lipase, an enzyme localized to the oil body (storage vacuole) membrane, catalyzes the conversion of a triglyceride into a 1,2-diglyceride. Second, the predicted enzyme diglyceride lipase (coloured orange in the image) is theorized to catalyze the conversion of a 1,2-diglyceride iinto a 2-acylglycerol. Third, a 2-acylglycerol is spontaneously converted into a 1-monoglyceride. Fourth, acylhydrolase catalyzes the conversion of a 1-monoglyceride into glycerol. Fifth, glycerol kinase catalyzes the conversion of glycerol into glycerol 3-phosphate. Sixth, glycerol-3-phosphate dehydrogenase (coloured dark green in the image), localized to the mitochondrial inner membrane, catalyzes the conversion of glycerol 3-phosphate into glycerone phosphate.

## Proteins
glycerol kinase (NHO1, Q9M8L4); acylhydrolase (DSEL, O49523); glycerol 3-phosphate transporter (?, Z0Z000); glycerol-3-phosphate dehydrogenase (SDP6, Q9SS48); diglyceride lipase (?, Z0Z000); triacylglycerol lipase (SDP1, Q9LZA6)

## Metabolites
Adenosine diphosphate; Adenosine triphosphate; Arachidic acid; DG(18:2(9Z,12Z)/20:0/0:0); Glycerol; Glycerol 3-phosphate; Glycerone phosphate; Hydrogen Ion; Linoleic acid; MG(0:0/20:0/0:0); MG(20:0/0:0/0:0); Stearic acid; TG(18:2(9Z,12Z)/20:0/18:0); Water; an electron-transfer quinone; electron-transfer quinol

## Reactions
1. Water + TG(18:2(9Z,12Z)/20:0/18:0) => Stearic acid + Hydrogen Ion + DG(18:2(9Z,12Z)/20:0/0:0); enzyme: triacylglycerol lipase (SDP1); EC 3.1.1.3
2. Water + DG(18:2(9Z,12Z)/20:0/0:0) => MG(0:0/20:0/0:0) + Linoleic acid + Hydrogen Ion; enzyme: diglyceride lipase (?); EC 3.1.1.34/3.1.1.79
3. MG(0:0/20:0/0:0) => MG(20:0/0:0/0:0); spontaneous
4. Water + MG(20:0/0:0/0:0) => Glycerol + Arachidic acid + Hydrogen Ion; enzyme: acylhydrolase (DSEL); EC 3.1.1.23
5. Glycerol + Adenosine triphosphate <=> Adenosine diphosphate + Hydrogen Ion + Glycerol 3-phosphate; enzyme: glycerol kinase (NHO1); EC 2.7.1.30
6. Transport: Glycerol 3-phosphate [Cytosol] => Glycerol 3-phosphate [Mitochondrial Inner Membrane]; transporter: glycerol 3-phosphate transporter (?)
7. Glycerol 3-phosphate + an electron-transfer quinone => Glycerone phosphate + electron-transfer quinol; enzyme: glycerol-3-phosphate dehydrogenase (SDP6); EC 1.1.5.3

## Linked pathways
diacylglycerol and triacylglycerol biosynthesis via TG(18:2(9Z,12Z)/20:0/18:0)

## References
PMID 22303259, PMID 21477884, PMID 14756771, PMID 12586344